Cobra5gb1_test_2_1_04_06 (yanfenfu/model_5G): UMP biosynthesis I
Organism: an organism or community that the file does not name
5 reactions and 6 genes.

- L-aspartate + carbamoyl-phosphate -> H+ + phosphate + N-carbamoyl-L-aspartate in the cytoplasm. aspartate carbamoyltransferase (EC 2.1.3.2), encoded by METBU_RS0116450.
- H+ + N-carbamoyl-L-aspartate -> H2O + dihydro-L-orotate in the cytoplasm. dihydroorotase (EC 3.5.2.3), encoded by (METBU_RS0105555) or (METBU_RS0116445).
- fumarate + dihydro-L-orotate -> orotate + succinate in the cytoplasm. (s)-dihydroorotate:fumarate oxidoreductase (EC 1.3.98.1), encoded by METBU_RS0112355.
- 5-phospho-alpha-D-ribose 1-diphosphate + orotate -> diphosphate + orotidine-5'-phosphate in the cytoplasm. orotate phosphoribosyltransferase (EC 2.4.2.10), encoded by METBU_RS0114500.
- H+ + orotidine-5'-phosphate -> CO2 + UMP in the cytoplasm. orotidine-5'-phosphate decarboxylase (EC 4.1.1.23), encoded by METBU_RS0112530.